ER (cumbof/muODE): pentose phosphate pathway (non-oxidative branch) II
Organism: an organism or community that the file does not name
8 reactions and 5 genes.

reaction | equation | compartment | EC | gene rule | PMID
diphosphate:D-fructose-6-phosphate 1-phosphotransferase | PPi + D-fructose-6-phosphate -> Phosphate + H+ + D-fructose-1,6-bisphosphate | cytosol | 2.7.1.90 | CP001107_1_2052 or CP001107_1_289 or CP001107_1_914 | -
D-fructose-1,6-bisphosphate D-glyceraldehyde-3-phosphate-lyase (glycerone-phosphate-forming) | D-fructose-1,6-bisphosphate <-> Glycerone-phosphate + Glyceraldehyde3-phosphate | cytosol | 4.1.2.13 | CP001107_1_608 | -
Sedoheptulose 1,7-bisphosphate D-glyceraldehyde-3-phosphate-lyase | Sedoheptulose 1,7-bisphosphate <-> Glycerone-phosphate + D-Erythrose4-phosphate | cytosol | 4.1.2.13 | CP001107_1_608 | -
D-Fructose 1-phosphate D-glyceraldehyde-3-phosphate-lyase | D-fructose-1-phosphate <-> Glycerone-phosphate + D-Glyceraldehyde | cytosol | 4.1.2.13 | CP001107_1_608 | -
beta-D-fructose-1,6-bisphosphate D-glyceraldehyde-3-phosphate-lyase (glycerone-phosphate-forming) | 1,6-di-O-phosphonato-beta-D-fructofuranose <-> Glycerone-phosphate + Glyceraldehyde3-phosphate | cytosol | 4.1.2.13 | CP001107_1_608 | -
D-Ribulose-5-phosphate 3-epimerase | D-Ribulose5-phosphate <-> D-Xylulose5-phosphate | cytosol | 5.1.3.1 | CP001107_1_2068 | -
diphosphate:beta-D-fructose-6-phosphate 1-phosphotransferase | PPi + 6-O-phosphonato-beta-D-fructofuranose -> Phosphate + H+ + 1,6-di-O-phosphonato-beta-D-fructofuranose | cytosol | 2.7.1.90 | CP001107_1_2052 or CP001107_1_289 or CP001107_1_914 | -
Ribulose Phosphate 3 Epimerase | L-ribulose-5-phosphate <-> L-Xylulose 5-phosphate | cytosol | 5.1.3.1 | CP001107_1_2068 | -

Genes: CP001107_1_2052, CP001107_1_289, CP001107_1_914, CP001107_1_608, CP001107_1_2068